Acylglycerides metabolism in an organism or community that the file does not name
Subsystem of Genome-scale metabolic model for hepatocytes, iHepatocytes2322 (SysBioChalmers/EnzymeConstrained_humanModels), a genome-scale metabolic model of an organism or community that the file does not name. It holds 17 reactions and 31 genes.

1. HMR_0449, EC 1.1.5.3
   FAD + sn-glycerol-3-phosphate -> DHAP + FADH2  (mitochondrion)
   Genes: GPD2

2. HMR_0668, EC 3.1.1.3
   1,2-diacylglycerol-LD-PI pool + H2O -> 1-acylglycerol-LD-PI pool + fatty acid-LD-PI pool  (cytosol)
   Genes: PNPLA4 or LIPE or PNPLA3 or LIPG or AADAC or ENSG00000165862 or LIPC or CEL or PNLIP or LIPF or PNLIPRP1 or PNLIPRP3

3. HMR_0683, EC 3.1.1.23
   1-acylglycerol-LD-PI pool + H2O -> fatty acid-LD-PI pool + glycerol  (cytosol)
   Genes: MGLL or ABHD6

4. HMR_0669, EC 3.1.1.3
   1,2-diacylglycerol-LD-PC pool + H2O -> 1-acylglycerol-LD-PC pool + fatty acid-LD-PC pool  (cytosol)
   Genes: PNPLA4 or LIPE or PNPLA3 or LIPG or AADAC or ENSG00000165862 or LIPC or CEL or PNLIP or LIPF or PNLIPRP1 or PNLIPRP3

5. HMR_0680, EC 3.1.1.23
   1-acylglycerol-LD-PC pool + H2O -> fatty acid-LD-PC pool + glycerol  (cytosol)
   Genes: MGLL or ABHD6

6. HMR_0670, EC 3.1.1.3
   1,2-diacylglycerol-LD-PE pool + H2O -> 1-acylglycerol-LD-PE pool + fatty acid-LD-PE pool  (cytosol)
   Genes: PNPLA4 or LIPE or PNPLA3 or LIPG or AADAC or ENSG00000165862 or LIPC or CEL or PNLIP or LIPF or PNLIPRP1 or PNLIPRP3

7. HMR_0681, EC 3.1.1.23
   1-acylglycerol-LD-PE pool + H2O -> fatty acid-LD-PE pool + glycerol  (cytosol)
   Genes: MGLL or ABHD6

8. HMR_0671, EC 3.1.1.3
   1,2-diacylglycerol-LD-PS pool + H2O -> 1-acylglycerol-LD-PS pool + fatty acid-LD-PS pool  (cytosol)
   Genes: PNPLA4 or LIPE or PNPLA3 or LIPG or AADAC or ENSG00000165862 or LIPC or CEL or PNLIP or LIPF or PNLIPRP1 or PNLIPRP3

9. HMR_0682, EC 3.1.1.23
   1-acylglycerol-LD-PS pool + H2O -> fatty acid-LD-PS pool + glycerol  (cytosol)
   Genes: MGLL or ABHD6

10. Triacylglycerol Lipase (HMR_0672), EC 3.1.1.3
   1,2-diacylglycerol-LD-SM pool + H2O -> 1-acylglycerol-LD-SM pool + fatty acid-LD-SM pool  (cytosol)
   Genes: PNPLA4 or LIPE or PNPLA3 or LIPG or AADAC or ENSG00000165862 or LIPC or CEL or PNLIP or LIPF or PNLIPRP1 or PNLIPRP3

11. HMR_0684, EC 3.1.1.23
   1-acylglycerol-LD-SM pool + H2O -> fatty acid-LD-SM pool + glycerol  (cytosol)
   Genes: MGLL or ABHD6

12. HMR_7588, EC 2.3.1.42
   acyl-CoA-LD-TG2 pool + DHAP -> acylglycerone-phosphate + CoA  (cytosol)
   Genes: GNPAT

13. HMR_0604, EC 2.7.1.107
   1,2-diacylglycerol-LD-TAG pool + ATP -> ADP + phosphatidate-LD-TAG pool  (cytosol)
   Genes: DGKG or DGKA or DGKD or DGKH or DGKB or DGKQ or DGKZ or DGKE or DGKI or ENSG00000204466

14. HMR_0605, EC 2.3.1.20, 2.3.1.22
   1,2-diacylglycerol-LD-TAG pool + acyl-CoA-LD-TG3 pool -> CoA + TAG-LD pool  (cytosol)
   Genes: DGAT2 or MOGAT3 or MOGAT1 or MOGAT2 or DGAT1

15. HMR_0665, EC 3.1.1.3
   H2O + TAG-LD pool -> 1,2-diacylglycerol-LD-TAG pool + fatty acid-LD-TG3 pool  (cytosol)
   Genes: PNPLA4 or LIPE or PNPLA3 or LIPG or AADAC or ENSG00000165862 or LIPC or CEL or PNLIP or LIPF or PNLIPRP1 or PNLIPRP3

16. HMR_0667, EC 3.1.1.3
   1,2-diacylglycerol-LD-TAG pool + H2O -> 1-acylglycerol-LD-TG1 pool + fatty acid-LD-TG2 pool  (cytosol)
   Genes: PNPLA4 or LIPE or PNPLA3 or LIPG or AADAC or ENSG00000165862 or LIPC or CEL or PNLIP or LIPF or PNLIPRP1 or PNLIPRP3

17. HMR_0679, EC 3.1.1.23
   1-acylglycerol-LD-TG1 pool + H2O -> fatty acid-LD-TG1 pool + glycerol  (cytosol)
   Genes: MGLL or ABHD6